One subsystem of mitoMAP (repaired Mouse-GEM GPR patch) (james-os/Metabolic-pipeline), a genome-scale metabolic model of Mus musculus: 4 reactions and 10 genes.

1. METAT ATP + L-Methionine + H2O --> Orthophosphate + Diphosphate + S-Adenosyl-L-methionine, EC 2.5.1.6
   ATP + H2O + L-Methionine → S-Adenosyl-L-methionine + Orthophosphate + Diphosphate  (cytosol)
   Genes: Mat2a or ENSG00000168906

2. METAT2 mitoMap S-Adenosyl-L-methionine + demethylated methyl donor --> S-Adenosyl-L-homocysteine + methyl donor
   S-Adenosyl-L-methionine → S-Adenosyl-L-homocysteine  (cytosol)
   Genes: N/A

3. AHC S-Adenosyl-L-homocysteine + H2O --> Adenosine + L-Homocysteine
   S-Adenosyl-L-homocysteine + H2O → Adenosine + Homocysteine  (cytosol)
   Genes: Ahcy or Ahcyl1 or Ahcyl2 or ENSG00000101444 or ENSG00000168710 or ENSG00000158467

4. ADNK1 ATP + Adenosine --> ADP + AMP, EC 2.7.1.20, 2.7.1.74
   Adenosine + ATP ⇌ ADP + AMP + H  (cytosol)
   Genes: Adk

Subsystem: Methionine degradation